Purine metabolism in an organism or community that the file does not name
Subsystem of bin30.fa_assembly.RAST.mdl (vicru93/Community-scale-metabolic-modelling-in-AD), a genome-scale metabolic model of an organism or community that the file does not name. It holds 31 reactions and 37 genes.
The model file names no subsystems; reactions are grouped by the subsystem or pathway that their identifiers have in BiGG, VMH, KEGG or MetaCyc, so a group may be only a fragment of its pathway.

- PPi + H+ + AICAR ⇌ PRPP + 5-Amino-4-imidazolecarboxyamide in the cytosol. 1-(5'-Phosphoribosyl)-5-amino-4-imidazolecarboxamide:pyrophosphate phosphoribosyltransferase (EC 2.4.2.7), encoded by bin30.fa_assembly.RAST.CDS.1438 and bin30.fa_assembly.RAST.CDS.1438_mRNA. Rhea 31138; KEGG R04378; MetaNetX MNXR95483.
- PRPP + HYXN → PPi + H+ + IMP in the cytosol. IMP:diphosphate phospho-D-ribosyltransferase (EC 2.4.2.8), encoded by bin30.fa_assembly.RAST.CDS.910 and bin30.fa_assembly.RAST.CDS.910_mRNA. Rhea 17976, 17975; KEGG R01132; MetaNetX MNXR100752.
- H2O + NAD + IMP ⇌ NADH + H+ + XMP in the cytosol. IMP:NAD+ oxidoreductase (EC 1.1.1.205), encoded by bin30.fa_assembly.RAST.CDS.243. Rhea 11711; KEGG R01130; MetaNetX MNXR100830, MNXR138530.
- H2O + ATP + L-Glutamine + XMP → PPi + AMP + L-Glutamate + 3 H+ + GMP in the cytosol. Xanthosine-5'-phosphate:L-glutamine amido-ligase (AMP-forming) (EC 6.3.5.2), encoded by bin30.fa_assembly.RAST.CDS.77 or bin30.fa_assembly.RAST.CDS.77. Rhea 11683, 11681; KEGG R01231; MetaNetX MNXR100384, MNXR138486.
- ATP + H+ + GMP → ADP + GDP in the cytosol. ATP:GMP phosphotransferase (EC 2.7.4.8), no gene assigned. Rhea 20783; KEGG R00332; MetaNetX MNXR100144.
- PRPP + Adenine → PPi + AMP + H+ in the cytosol. AMP:diphosphate phospho-D-ribosyltransferase (EC 2.4.2.7, 2.4.2.8), encoded by bin30.fa_assembly.RAST.CDS.1438 and bin30.fa_assembly.RAST.CDS.1438_mRNA. Rhea 16612; KEGG R00190; MetaNetX MNXR95482.
- H2O + L-Glutamine + PRPP → PPi + L-Glutamate + H+ + 5-Phosphoribosylamine in the cytosol. 5-phosphoribosylamine:diphosphate phospho-alpha-D-ribosyltransferase (glutamate-amidating) (EC 2.4.2.14), encoded by bin30.fa_assembly.RAST.CDS.804_mRNA and bin30.fa_assembly.RAST.CDS.804. Rhea 14908; KEGG R01072; MetaNetX MNXR100287.
- PRPP + Guanine → PPi + H+ + GMP in the cytosol. GMP:diphosphate 5-phospho-alpha-D-ribosyltransferase (EC 2.4.2.7, 2.4.2.8, 2.4.2.22), encoded by bin30.fa_assembly.RAST.CDS.910 and bin30.fa_assembly.RAST.CDS.910_mRNA. Rhea 25427; KEGG R01229; MetaNetX MNXR100409.
- H2O + Guanosine 3',5'-bis(diphosphate) → PPi + GDP in the cytosol. guanosine-3',5'-bis(diphosphate) 3'-diphosphohydrolase (EC 3.1.7.2), encoded by bin30.fa_assembly.RAST.CDS.1175. Rhea 14256, 14254; KEGG R00336; MetaNetX MNXR103109.
- ATP + AMP + H+ ⇌ 2 ADP in the cytosol. ATP:AMP phosphotransferase (EC 2.7.4.3), encoded by bin30.fa_assembly.RAST.CDS.354 and bin30.fa_assembly.RAST.CDS.354_mRNA. Rhea 12976; KEGG R00127; MetaNetX MNXR95450.
- GTP + trdrd → H2O + dGTP + trdox in the cytosol. 2'-Deoxyguanosine 5'-triphosphate:oxydized-thioredoxin 2'-oxidoreductase (EC 1.17.4.2), encoded by bin30.fa_assembly.RAST.CDS.282_mRNA and bin30.fa_assembly.RAST.CDS.281 and bin30.fa_assembly.RAST.CDS.282 and bin30.fa_assembly.RAST.CDS.281_mRNA. KEGG R02020; MetaNetX MNXR104073.
- H2O + dGTP → PPi + 2 H+ + dGMP in the cytosol. 2'-Deoxyguanosine 5'-triphosphate diphosphohydrolase (EC 3.6.1.19, 3.6.1.-), encoded by bin30.fa_assembly.RAST.CDS.1476_mRNA and bin30.fa_assembly.RAST.CDS.1476. Rhea 28365; KEGG R01855; MetaNetX MNXR102049.
- H2O + Xanthosine ⇌ D-Ribose + XAN in the cytosol. Xanthosine ribohydrolase (EC 3.2.2.1, 3.2.2.8), encoded by bin30.fa_assembly.RAST.CDS.882_mRNA and bin30.fa_assembly.RAST.CDS.882. Rhea 27995, 27997; KEGG R02143; MetaNetX MNXR105245.
- H2O + Inosine ⇌ D-Ribose + HYXN in the cytosol. Inosine ribohydrolase (EC 3.2.2.2, 3.2.2.1, 3.2.2.8), encoded by bin30.fa_assembly.RAST.CDS.882_mRNA and bin30.fa_assembly.RAST.CDS.882. Rhea 16658, 16660; KEGG R01770; MetaNetX MNXR100844.
- H2O + Guanosine ⇌ D-Ribose + Guanine in the cytosol. Guanosine ribohydrolase (EC 3.2.2.1, 3.2.2.8), encoded by bin30.fa_assembly.RAST.CDS.882_mRNA and bin30.fa_assembly.RAST.CDS.882. Rhea 30774, 30772; KEGG R01677; MetaNetX MNXR100392.
- H+ [extracellular space] + Allantoin [extracellular space] ⇌ H+ [cytosol] + Allantoin [cytosol]. allantoin transport in via proton symport, encoded by bin30.fa_assembly.RAST.CDS.290 and bin30.fa_assembly.RAST.CDS.290_mRNA. MetaNetX MNXR95770.
- ADP + trdrd → H2O + dADP + trdox in the cytosol. 2'-Deoxyadenosine 5'-diphosphate:oxidized-thioredoxin 2'-oxidoreductase (EC 1.17.4.1), encoded by bin30.fa_assembly.RAST.CDS.707_mRNA and bin30.fa_assembly.RAST.CDS.707. Rhea 28037, 28036; KEGG R02017; MetaNetX MNXR104060.
- ATP + H+ + dAMP ⇌ ADP + dADP in the cytosol. ATP:dAMP phosphotransferase (EC 2.7.4.11, 2.7.4.3), encoded by bin30.fa_assembly.RAST.CDS.354 and bin30.fa_assembly.RAST.CDS.354_mRNA. Rhea 23103; KEGG R01547; MetaNetX MNXR96117.
- ATP + GTP → AMP + 2 H+ + Guanosine 5'-triphosphate,3'-diphosphate in the cytosol. ATP:GTP 3'-diphosphotransferase (EC 2.7.6.5), encoded by bin30.fa_assembly.RAST.CDS.1175. Rhea 22089, 22091; KEGG R00429; MetaNetX MNXR100457.
- H2O + 2 H+ + Urea → CO2 + 2 NH3 in the cytosol. Urea amidohydrolase (EC 3.5.1.5), encoded by bin30.fa_assembly.RAST.CDS.817 and bin30.fa_assembly.RAST.CDS.818_mRNA and bin30.fa_assembly.RAST.CDS.819 and bin30.fa_assembly.RAST.CDS.819_mRNA and bin30.fa_assembly.RAST.CDS.818 and bin30.fa_assembly.RAST.CDS.817_mRNA. Rhea 20560; KEGG R00131; MetaNetX MNXR105153.
- H2O + ATP + L-Glutamine + N-Formyl-GAR → ADP + Phosphate + L-Glutamate + H+ + 5'-Phosphoribosylformylglycinamidine in the cytosol. 5'-Phosphoribosylformylglycinamide:L-glutamine amido-ligase (ADP-forming) (EC 6.3.5.3), encoded by bin30.fa_assembly.RAST.CDS.805 and bin30.fa_assembly.RAST.CDS.855 and bin30.fa_assembly.RAST.CDS.855_mRNA and bin30.fa_assembly.RAST.CDS.805_mRNA. Rhea 17132; KEGG R04463; MetaNetX MNXR108904, MNXR139278.
- ATP + 5'-Phosphoribosylformylglycinamidine → ADP + Phosphate + H+ + AIR in the cytosol. 2-(Formamido)-N1-(5-phosphoribosyl)acetamidine cyclo-ligase (ADP-forming) (EC 6.3.3.1), encoded by bin30.fa_assembly.RAST.CDS.803_mRNA and bin30.fa_assembly.RAST.CDS.803. Rhea 23035, 23033; KEGG R04208; MetaNetX MNXR108734, MNXR139261.
- H2O + GTP → PPi + 2 H+ + GMP in the cytosol. GTP diphosphohydrolase (diphosphate-forming) (EC 3.6.1.19, 3.6.1.8), encoded by bin30.fa_assembly.RAST.CDS.1476_mRNA and bin30.fa_assembly.RAST.CDS.1476. Rhea 29394; KEGG R00426; MetaNetX MNXR102052.
- GDP + trdrd → H2O + dGDP + trdox in the cytosol. 2'-Deoxyguanosine 5'-diphosphate:oxidized-thioredoxin 2'-oxidoreductase (EC 1.17.4.1), encoded by (bin30.fa_assembly.RAST.CDS.1410 and bin30.fa_assembly.RAST.CDS.1286) or (bin30.fa_assembly.RAST.CDS.707_mRNA and bin30.fa_assembly.RAST.CDS.707). Rhea 28032, 28033; KEGG R02019; MetaNetX MNXR104062.
- H2O + ATP → PPi + AMP + 2 H+ in the cytosol. ATP diphosphohydrolase (diphosphate-forming) (EC 3.6.1.8), encoded by bin30.fa_assembly.RAST.CDS.1476_mRNA and bin30.fa_assembly.RAST.CDS.1476. Rhea 14248, 14246; KEGG R00087; MetaNetX MNXR102054.
- ATP + trdrd → H2O + dATP + trdox in the cytosol. 2'-Deoxyadenosine 5'-triphosphate:oxydized-thioredoxin 2'-oxidoreductase (EC 1.17.4.2), encoded by bin30.fa_assembly.RAST.CDS.282_mRNA and bin30.fa_assembly.RAST.CDS.281 and bin30.fa_assembly.RAST.CDS.282 and bin30.fa_assembly.RAST.CDS.281_mRNA. KEGG R02014; MetaNetX MNXR104070.
- 5-Hydroxy-2-oxo-4-ureido-2,5-dihydro-1H-imidazole-5-carboxylate → CO2 + (R)-Allantoin in the cytosol. rxn04457, no gene assigned. KEGG R06605; MetaNetX MNXR110387.
- ATP + H2O → ADP + Phosphate + H+ in the cytosol. ATP hydrolysis (EC 3.6.3.32, 3.6.3.47, 3.6.3.52, 3.6.3.41, 3.6.3.38, 3.6.1.5, 3.6.4.3, 3.6.1.15, 3.6.3.5, 3.6.4.4, 3.6.3.42, 3.6.3.15, 3.6.3.30, 3.6.3.48, 3.6.3.21, 3.6.3.14, 3.6.3.46, 3.6.3.29, 3.6.3.49, 3.6.3.3, 3.6.4.10, 3.6.4.2, 3.6.3.11, 3.6.4.9, 3.6.4.7, 3.6.4.11, 3.6.4.8, 3.6.3.10, 3.6.3.35, 3.6.3.55, 3.6.3.54, 3.6.3.1, 3.6.3.33, 3.6.3.25, 3.6.3.16, 3.6.3.44, 3.6.1.8, 3.6.4.1, 3.6.3.19, 3.6.3.17, 3.6.4.13, 3.6.4.12, 3.6.3.39, 3.6.3.31, 3.6.3.2, 3.6.3.12, 3.6.3.34, 3.6.3.26, 3.6.3.20, 3.6.3.23, 3.6.1.3, 3.6.3.50, 3.6.3.8, 3.6.3.51, 3.6.3.7, 3.6.3.40, 3.6.4.5, 3.6.3.24, 3.6.3.18, 3.6.3.28, 3.6.3.53, 3.6.3.9, 3.6.3.22, 3.6.3.4, 3.6.3.37, 3.6.3.6, 3.6.4.6, 3.6.3.27, 3.6.3.36, 3.6.3.43), no gene assigned. Rhea 15184, 35030; KEGG R10531, R00086; MetaNetX MNXR101689, MNXR115580.
- ATP + GDP → ADP + GTP in the cytosol. ATP:GDP phosphotransferase (EC 2.7.4.6), no gene assigned. Rhea 27687, 27689; KEGG R00330; MetaNetX MNXR96119.
- 10-Formyltetrahydrofolate + AICAR → Tetrahydrofolate + FAICAR in the cytosol. 10-Formyltetrahydrofolate:5'-phosphoribosyl-5-amino-4-imidazolecarboxamide formyltransferase (EC 2.1.2.3), no gene assigned. Rhea 22195; KEGG R04560; MetaNetX MNXR139287.
- FAICAR → H2O + IMP in the cytosol. IMP 1,2-hydrolase (decyclizing) (EC 3.5.4.10, 2.1.2.3), no gene assigned. Rhea 18448; KEGG R01127; MetaNetX MNXR100783.